One subsystem of GCA_036503815.1 (dienerlab/2026_strain_course), a genome-scale metabolic model of an organism or community that the file does not name: 9 reactions and 5 genes.

1. D-glucose-6-phosphate aldose-ketose-isomerase, EC 5.3.1.9
   D-glucose-6-phosphate <=> D-fructose-6-phosphate  (cytosol)
   Genes: AP027764_1_4239 or AP027764_1_940
   KEGG R00771; MetaNetX MNXR106678

2. L-glutamine:D-fructose-6-phosphate isomerase (deaminating), EC 2.6.1.16
   L-Glutamine + D-fructose-6-phosphate <=> L-Glutamate + D-Glucosamine phosphate  (cytosol)
   Genes: AP027764_1_4528
   KEGG R00768; MetaNetX MNXR106675

3. L-glutamine:D-fructose-6-phosphate isomerase (deaminating), EC 2.6.1.16
   L-Glutamine + 6-O-phosphonato-beta-D-fructofuranose <=> L-Glutamate + D-Glucosamine phosphate  (cytosol)
   Genes: AP027764_1_4528

4. D-Glucosamine 1-phosphate 1,6-phosphomutase, EC 5.4.2.10
   D-Glucosamine1-phosphate <=> D-Glucosamine phosphate  (cytosol)
   Genes: AP027764_1_591
   KEGG R02060; MetaNetX MNXR102526

5. beta-D-Glucose 6-phosphate ketol-isomerase, EC 5.3.1.9
   beta-D-Glucose 6-phosphate <=> D-fructose-6-phosphate  (cytosol)
   Genes: AP027764_1_4239 or AP027764_1_940

6. alpha-D-Glucose 6-phosphate ketol-isomerase, EC 5.3.1.9
   D-glucose-6-phosphate <=> beta-D-Glucose 6-phosphate  (cytosol)
   Genes: AP027764_1_4239 or AP027764_1_940

7. Acetyl-CoA:D-glucosamine-1-phosphate N-acetyltransferase, EC 2.3.1.157
   Acetyl-CoA + D-Glucosamine1-phosphate => H+ + CoA + N-Acetyl-D-glucosamine1-phosphate  (cytosol)
   Genes: AP027764_1_4527

8. UTP:N-acetyl-alpha-D-glucosamine-1-phosphate uridylyltransferase, EC 2.7.7.23
   UTP + N-Acetyl-D-glucosamine1-phosphate <=> PPi + UDP-N-acetylglucosamine  (cytosol)
   Genes: AP027764_1_4527

9. alpha-D-Glucose 6-phosphate ketol-isomerase, EC 5.3.1.9
   6-O-phosphonato-alpha-D-glucopyranose <=> 6-O-phosphonato-beta-D-fructofuranose  (cytosol)
   Genes: AP027764_1_4239 or AP027764_1_940

Genes: AP027764_1_4527, AP027764_1_4528, AP027764_1_4239, AP027764_1_940, AP027764_1_591

Subsystem: UDP-N-acetyl-D-glucosamine biosynthesis I